One subsystem of Path2Models BMID000000142654, a genome-scale metabolic model of Wolbachia endosymbiont of Drosophila simulans wNo: 1 reaction and 1 gene.
The model assigns no subsystems; reactions are grouped by the KEGG pathway of their KEGG reaction, so a group may be only a fragment of its pathway. Arrows are two-way because the pipeline did not curate directions.

- H(+) + D-alanyl-D-alanine + ADP + phosphate ⇌ 2 D-alanine zwitterion + ATP in the intracellular. D-alanine:D-alanine ligase (ADP-forming) (EC 6.3.2.4), encoded by wNo_10410.

Subsystem: D-Alanine metabolism